GCM_P1_P5 (itsamit/GCM): Retinol metabolism
Organism: an organism or community that the file does not name
5 reactions and 7 genes.
The model file names no subsystems; reactions are grouped by the subsystem or pathway that their identifiers have in BiGG, VMH, KEGG or MetaCyc, so a group may be only a fragment of its pathway.

1. Retinol:NAD+ oxidoreductase, EC 1.1.1.1, 1.1.1.105
   Retinol + NAD ⇌ Retinal + NADH + H+  (c0bsp)
   Genes: fig|6666666.1000596.peg.1597 or fig|6666666.1000596.peg.4447 or fig|6666666.1000596.peg.3344 or fig|6666666.1000596.peg.1282

2. Palmitoyl-CoA:retinol O-acyltransferase, EC 2.3.1.76
   Palmitoyl-CoA + Retinol ⇌ Retinol palmitate + CoA  (c0ml)
   Genes: fig|6666666.1000594.peg.691

3. Acyl-CoA:retinol O-acyltransferase, EC 2.3.1.76
   Acyl-CoA + Retinol ⇌ Retinyl ester + CoA + H+  (c0ml)
   Genes: fig|6666666.1000594.peg.691

4. Retinol:NAD+ oxidoreductase, EC 1.1.1.1, 1.1.1.105
   NAD + Retinol ⇌ Retinal + NADH + H+  (c0ml)
   Genes: fig|6666666.1000594.peg.1047 or fig|6666666.1000594.peg.922

5. Palmitoyl-CoA:retinol O-acyltransferase, EC 2.3.1.76
   11-cis-Retinol + Palmitoyl-CoA ⇌ 11-cis-Retinyl palmitate + CoA  (c0ml)
   Genes: fig|6666666.1000594.peg.691

Genes: fig|6666666.1000596.peg.1597, fig|6666666.1000596.peg.4447, fig|6666666.1000596.peg.3344, fig|6666666.1000596.peg.1282, fig|6666666.1000594.peg.691, fig|6666666.1000594.peg.1047, fig|6666666.1000594.peg.922